Biosynthesis of nucleotide sugars - Francisella philomiragia O#319-029
KEGG pathway fpi01250
Organism: Francisella philomiragia O#319-029 (Prokaryotes > Bacteria > other Gammaproteobacteria > Francisella)
Genes are placed on KEGG's reference pathway by orthology. The organism may not use every step.
Class: Pathway map

[UDP-MurNAc biosynthesis, Fru-6P => UDP-MurNAc (module M00995, complete in this genome)]
(1) D-Fructose 6-phosphate => D-Glucosamine 6-phosphate. L-Glutamine + D-Fructose 6-phosphate <=> L-Glutamate + D-Glucosamine 6-phosphate (R00768, EC 2.6.1.16). Catalysed by glutamine---fructose-6-phosphate transaminase (isomerizing): BF30_209, glmS (BF30_544).
(2) D-Glucosamine 6-phosphate => alpha-D-Glucosamine 1-phosphate. alpha-D-Glucosamine 1-phosphate <=> D-Glucosamine 6-phosphate (R02060, EC 5.4.2.10). Catalysed by phosphoglucosamine mutase: glmM (BF30_1207).
(3) alpha-D-Glucosamine 1-phosphate => N-Acetyl-alpha-D-glucosamine 1-phosphate. Acetyl-CoA + alpha-D-Glucosamine 1-phosphate <=> CoA + N-Acetyl-alpha-D-glucosamine 1-phosphate (R05332, EC 2.3.1.157). Catalysed by bifunctional UDP-N-acetylglucosamine pyrophosphorylase / glucosamine-1-phosphate N-acetyltransferase: glmU (BF30_545).
(4) N-Acetyl-alpha-D-glucosamine 1-phosphate => UDP-N-acetyl-alpha-D-glucosamine. UTP + N-Acetyl-alpha-D-glucosamine 1-phosphate <=> Diphosphate + UDP-N-acetyl-alpha-D-glucosamine (R00416, EC 2.7.7.23). Catalysed by bifunctional UDP-N-acetylglucosamine pyrophosphorylase / glucosamine-1-phosphate N-acetyltransferase: glmU.
(5) UDP-N-acetyl-alpha-D-glucosamine => UDP-N-acetyl-3-(1-carboxyvinyl)-D-glucosamine. Phosphoenolpyruvate + UDP-N-acetyl-alpha-D-glucosamine <=> UDP-N-acetyl-3-(1-carboxyvinyl)-D-glucosamine + Orthophosphate (R00660, EC 2.5.1.7). Catalysed by UDP-N-acetylglucosamine 1-carboxyvinyltransferase: BF30_582.
(6) UDP-N-acetyl-3-(1-carboxyvinyl)-D-glucosamine => UDP-N-acetylmuramate. UDP-N-acetylmuramate + NAD+ <=> UDP-N-acetyl-3-(1-carboxyvinyl)-D-glucosamine + NADH + H+ (R03191, EC 1.3.1.98). Catalysed by UDP-N-acetylmuramate dehydrogenase: murB (BF30_581). Alternatively: UDP-N-acetylmuramate + NADP+ <=> UDP-N-acetyl-3-(1-carboxyvinyl)-D-glucosamine + NADPH + H+ (R03192, EC 1.3.1.98). Catalysed by UDP-N-acetylmuramate dehydrogenase: murB.

[GDP-D-Rha4N biosynthesis, Fru-6P => GDP-D-Rha4N (module M01006, complete in this genome)]
(1) D-Fructose 6-phosphate <=> D-Mannose 6-phosphate. D-Mannose 6-phosphate <=> D-Fructose 6-phosphate (R00772, EC 5.3.1.8). Catalysed by mannose-6-phosphate isomerase: BF30_620.
(2) D-Mannose 6-phosphate <=> D-Mannose 1-phosphate (R01818, EC 5.4.2.8). Catalysed by phosphomannomutase: BF30_1518.
(3) D-Mannose 1-phosphate => GDP-mannose. GTP + D-Mannose 1-phosphate <=> Diphosphate + GDP-mannose (R00885, EC 2.7.7.13). Catalysed by mannose-1-phosphate guanylyltransferase: BF30_1494.
(4) GDP-mannose => GDP-4-dehydro-6-deoxy-D-mannose. GDP-mannose <=> GDP-4-dehydro-6-deoxy-D-mannose + H2O (R00888, EC 4.2.1.47). Catalysed by GDPmannose 4,6-dehydratase: gmd (BF30_1495).
(5) GDP-4-dehydro-6-deoxy-D-mannose => GDP-4-amino-4,6-dideoxy-alpha-D-mannose. GDP-4-amino-4,6-dideoxy-alpha-D-mannose + 2-Oxoglutarate <=> GDP-4-dehydro-6-deoxy-D-mannose + L-Glutamate (R10460, EC 2.6.1.102). Catalysed by perosamine synthetase: BF30_1409.

[CMP-KDO biosynthesis, ribulose-5P => CMP-KDO (module M00063, complete in this genome)]
(1) D-Ribulose 5-phosphate => D-Arabinose 5-phosphate. D-Arabinose 5-phosphate <=> D-Ribulose 5-phosphate (R01530, EC 5.3.1.13). Catalysed by arabinose-5-phosphate isomerase: BF30_1730.
(2) D-Arabinose 5-phosphate => 3-Deoxy-D-manno-octulosonate 8-phosphate. 3-Deoxy-D-manno-octulosonate 8-phosphate + Orthophosphate <=> Phosphoenolpyruvate + D-Arabinose 5-phosphate + H2O (R03254, EC 2.5.1.55). Catalysed by 2-dehydro-3-deoxyphosphooctonate aldolase (KDO 8-P synthase): kdsA (BF30_405).
(3) 3-Deoxy-D-manno-octulosonate 8-phosphate => 3-Deoxy-D-manno-octulosonate. 3-Deoxy-D-manno-octulosonate 8-phosphate + H2O <=> 3-Deoxy-D-manno-octulosonate + Orthophosphate (R03350, EC 3.1.3.45). Catalysed by 3-deoxy-D-manno-octulosonate 8-phosphate phosphatase (KDO 8-P phosphatase): BF30_1988.
(4) 3-Deoxy-D-manno-octulosonate => CMP-3-deoxy-D-manno-octulosonate. CTP + 3-Deoxy-D-manno-octulosonate <=> Diphosphate + CMP-3-deoxy-D-manno-octulosonate (R03351, EC 2.7.7.38). Catalysed by 3-deoxy-manno-octulosonate cytidylyltransferase (CMP-KDO synthetase): kdsB (BF30_121).

[dTDP-L-Rha biosynthesis, Glc-1P => dTDP-L-Rha (module M00793, complete in this genome)]
(1) D-Glucose 1-phosphate => dTDP-glucose. dTTP + D-Glucose 1-phosphate <=> Diphosphate + dTDP-glucose (R02328, EC 2.7.7.24). Catalysed by glucose-1-phosphate thymidylyltransferase: rfbA (BF30_1498).
(2) dTDP-glucose => dTDP-4-oxo-6-deoxy-D-glucose. dTDP-glucose <=> dTDP-4-oxo-6-deoxy-D-glucose + H2O (R06513, EC 4.2.1.46). Catalysed by dTDP-glucose 4,6-dehydratase: rfbB (BF30_1501).
(3) dTDP-4-oxo-6-deoxy-D-glucose <=> dTDP-4-dehydro-beta-L-rhamnose (R06514, EC 5.1.3.13). Catalysed by dTDP-4-dehydrorhamnose 3,5-epimerase: rfbC (BF30_1499).
(4) dTDP-4-dehydro-beta-L-rhamnose => dTDP-L-rhamnose. dTDP-L-rhamnose + NADP+ <=> dTDP-4-dehydro-beta-L-rhamnose + NADPH + H+ (R02777, EC 1.1.1.133). Catalysed by dTDP-4-dehydrorhamnose reductase: rfbD (BF30_1500).

[UDP-Glc biosynthesis, Glc => UDP-Glc (module M00549, complete in this genome)]
(1) alpha-D-Glucose => alpha-D-Glucose 6-phosphate. ATP + alpha-D-Glucose <=> ADP + alpha-D-Glucose 6-phosphate (R01786, EC 2.7.1.2). Catalysed by glucokinase: glk (BF30_572); glucokinase: BF30_398, BF30_399, BF30_60.
(2) alpha-D-Glucose 6-phosphate => D-Glucose 1-phosphate. D-Glucose 1-phosphate <=> alpha-D-Glucose 6-phosphate (R00959, EC 5.4.2.2). Catalysed by phosphoglucomutase: pgm (BF30_504).
(3) D-Glucose 1-phosphate => UDP-glucose. UTP + D-Glucose 1-phosphate <=> Diphosphate + UDP-glucose (R00289, EC 2.7.7.9). Catalysed by UTP--glucose-1-phosphate uridylyltransferase: galU (BF30_140).

[CMP-Leg5Ac7Ac biosynthesis, UDP-BacNAc4NAc => CMP-Leg5Ac7Ac (module M01011, complete in this genome)]
(1) UDP-N,N'-diacetylbacillosamine => 2,4-Diacetamido-2,4,6-trideoxy-D-mannopyranose. UDP-N,N'-diacetylbacillosamine + H2O <=> UDP + 2,4-Diacetamido-2,4,6-trideoxy-D-mannopyranose (R10187, EC 3.2.1.184). Catalysed by GDP/UDP-N,N'-diacetylbacillosamine 2-epimerase (hydrolysing): neuC (BF30_1412).
(2) 2,4-Diacetamido-2,4,6-trideoxy-D-mannopyranose => N,N'-Diacetyllegionaminate. 2,4-Diacetamido-2,4,6-trideoxy-D-mannopyranose + Phosphoenolpyruvate + H2O <=> N,N'-Diacetyllegionaminate + Orthophosphate (R10304, EC 2.5.1.101). Catalysed by N,N'-diacetyllegionaminate synthase: neuB (BF30_1411).
(3) N,N'-Diacetyllegionaminate => CMP-N,N'-diacetyllegionaminate. CTP + N,N'-Diacetyllegionaminate <=> CMP-N,N'-diacetyllegionaminate + Diphosphate (R10182, EC 2.7.7.82). Catalysed by CMP-N,N'-diacetyllegionaminic acid synthase: BF30_1414.

[UDP-Gal biosynthesis, Gal => UDP-Gal (module M00554, complete in this genome)]
(1) alpha-D-Galactose => alpha-D-Galactose 1-phosphate. ATP + alpha-D-Galactose <=> ADP + alpha-D-Galactose 1-phosphate (R01092, EC 2.7.1.6). Catalysed by galactokinase: galK (BF30_116).
(2) alpha-D-Galactose 1-phosphate => UDP-alpha-D-galactose. UDP-glucose + alpha-D-Galactose 1-phosphate <=> D-Glucose 1-phosphate + UDP-alpha-D-galactose (R00955, EC 2.7.7.12). Catalysed by UDPglucose--hexose-1-phosphate uridylyltransferase: galT (BF30_115).

[Further reactions]
  UDP-N-acetyl-alpha-D-glucosamine => UDP-2-acetamido-4-dehydro-2,6-dideoxyglucose. UDP-N-acetyl-alpha-D-glucosamine <=> UDP-2-acetamido-4-dehydro-2,6-dideoxyglucose + H2O (R10266, EC 4.2.1.135). Catalysed by UDP-N-acetylglucosamine 4,6-dehydratase: BF30_1491.
  Sedoheptulose 7-phosphate <=> D-glycero-beta-D-manno-Heptose 7-phosphate (R05645, EC 5.3.1.28). Catalysed by D-sedoheptulose 7-phosphate isomerase: gmhA (BF30_934).
  UDP-2-acetamido-2,6-dideoxy-beta-L-arabino-hexos-4-ulose <=> UDP-2-acetamido-2,6-dideoxy-beta-L-lyxo-4-hexulose (R12553, EC 1.1.1.367). Catalysed by UDP-2-acetamido-2,6-beta-L-arabino-hexul-4-ose reductase: BF30_1511.
  UDP-2-acetamido-2,6-dideoxy-beta-L-lyxo-4-hexulose => UDP-2-acetamido-2,6-dideoxy-beta-L-talose. UDP-2-acetamido-2,6-dideoxy-beta-L-lyxo-4-hexulose + NADPH + H+ <=> UDP-2-acetamido-2,6-dideoxy-beta-L-talose + NADP+ (R12552, EC 1.1.1.367). Catalysed by UDP-2-acetamido-2,6-beta-L-arabino-hexul-4-ose reductase: BF30_1511.
  Sedoheptulose 7-phosphate <=> D-glycero-alpha-D-manno-Heptose 7-phosphate (R09769, EC 5.3.1.28). Catalysed by D-sedoheptulose 7-phosphate isomerase: gmhA.
  1,6-Anhydro-N-acetyl-beta-muramate => N-Acetylmuramic acid 6-phosphate. ATP + 1,6-Anhydro-N-acetyl-beta-muramate + H2O <=> ADP + N-Acetylmuramic acid 6-phosphate (R12755, EC 2.7.1.170). Catalysed by anhydro-N-acetylmuramic acid kinase: BF30_1617.
  dTDP-4-amino-4,6-dideoxy-D-galactose => dTDP-4-acetamido-4,6-dideoxy-alpha-D-galactose. Acetyl-CoA + dTDP-4-amino-4,6-dideoxy-D-galactose <=> CoA + dTDP-4-acetamido-4,6-dideoxy-alpha-D-galactose (R10142, EC 2.3.1.210). Catalysed by dTDP-4-amino-4,6-dideoxy-D-galactose acyltransferase: BF30_249.
  GDP-4-dehydro-6-deoxy-D-mannose => GDP-L-fucose. GDP-L-fucose + NADP+ <=> GDP-4-dehydro-6-deoxy-D-mannose + NADPH + H+ (R05692, EC 1.1.1.271). Catalysed by GDP-L-fucose synthase: BF30_1497.
  UDP-glucose <=> UDP-alpha-D-galactose (R00291, EC 5.1.3.2). Catalysed by UDP-glucose 4-epimerase: galE (BF30_1733).
  D-Glucose 1-phosphate => ADP-glucose. ATP + D-Glucose 1-phosphate <=> Diphosphate + ADP-glucose (R00948, EC 2.7.7.27). Catalysed by glucose-1-phosphate adenylyltransferase: glgC (BF30_503).
  alpha-D-Glucose 6-phosphate <=> D-Fructose 6-phosphate (R13199, EC 5.3.1.9). Catalysed by glucose-6-phosphate isomerase: pgi (BF30_331).
  D-Fructose => D-Fructose 6-phosphate. ATP + D-Fructose <=> ADP + D-Fructose 6-phosphate (R00760, EC 2.7.1.4). Catalysed by fructokinase: BF30_349.

[Modules complete in this genome]
  CMP-KDO biosynthesis, ribulose-5P => CMP-KDO (M00063)
  UDP-Glc biosynthesis, Glc => UDP-Glc (M00549)
  UDP-Gal biosynthesis, Gal => UDP-Gal (M00554)
  dTDP-L-Rha biosynthesis, Glc-1P => dTDP-L-Rha (M00793)
  UDP-GlcNAc biosynthesis, prokaryotes, Fru-6P => UDP-GlcNAc (M00909)
  UDP-MurNAc biosynthesis, Fru-6P => UDP-MurNAc (M00995)
  GDP-L-Fuc biosynthesis, GDP-Man => GDP-L-Fuc (M01016)
  GDP-D-Rha4N biosynthesis, Fru-6P => GDP-D-Rha4N (M01006)
  CMP-Leg5Ac7Ac biosynthesis, UDP-BacNAc4NAc => CMP-Leg5Ac7Ac (M01011)
  GDP-Man biosynthesis, Fru-6P => GDP-Man (M01000)
